Cardiolipin Biosynthesis CL(8:0/a-15:0/20:0/a-25:0) (SMP0359219)

Organism: Homo sapiens
Category: Metabolite Pathway / Metabolic

Reactions among these elements:
1. Dihydroxyacetone phosphate + NADH => Glycerol 3-phosphate + NAD; catalyst: Glycerol-3-phosphate dehydrogenase [NAD(+)], cytoplasmic (GPD1)
2. Octanoyl-CoA + Glycerol 3-phosphate => Coenzyme A + LysoPA(8:0/0:0); catalyst: Glycerol-3-phosphate acyltransferase (GPAM)
3. LysoPA(8:0/0:0) + Anteisopentadecanoyl-CoA => Coenzyme A + PA(8:0/a-15:0); catalyst: 1-Acyl-sn-glycerol-3-phosphate acyltransferase epsilon

Proteins:
Glycerol-3-phosphate dehydrogenase [NAD(+)], cytoplasmic (GPD1, P21695); 1-Acyl-sn-glycerol-3-phosphate acyltransferase epsilon (AGPAT5, Q9NUQ2); Phosphatidate cytidylyltransferase 2 (CDS2, O95674); CDP-diacylglycerol--glycerol-3-phosphate 3-phosphatidyltransferase, mitochondrial (PGS1, Q32NB8); Phosphatidylglycerophosphatase and protein-tyrosine phosphatase 1 (PTPMT1, Q8WUK0); Cardiolipin synthase (CRLS1, Q9UJA2); Glycerol-3-phosphate acyltransferase

Genes in the diagram:
GPAM

Metabolites:
Anteisopentadecanoyl-CoA; Coenzyme A; Cytidine monophosphate; Cytidine triphosphate; Dihydroxyacetone phosphate; Glycerol 3-phosphate; Hydrogen Ion; LysoPA(8:0/0:0); NAD; NADH; Octanoyl-CoA; PA(8:0/a-15:0); PG(16:0/16:0); Phosphate; Pyrophosphate; Water

Description:
Cardiolipin (CL) is an important component of the inner mitochondrial membrane where it constitutes about 20% of the total lipid composition. It is essential for the optimal function of numerous enzymes that are involved in mitochondrial energy metabolism (Wikipedia). Cardiolipin biosynthesis occurs mainly in the mitochondria, but there also exists an alternative synthesis route for CDP-diacylglycerol that takes place in the endoplasmic reticulum. This second route may supplement this pathway. All membrane-localized enzymes are coloured dark green in the image. First, dihydroxyacetone phosphate (or glycerone phosphate) from glycolysis is used by the cytosolic enzyme glycerol-3-phosphate dehydrogenase [NAD(+)] to synthesize sn-glycerol 3-phosphate. Second, the mitochondrial outer membrane enzyme glycerol-3-phosphate acyltransferase esterifies an acyl-group to the sn-1 position of sn-glycerol 3-phosphate to form 1-acyl-sn-glycerol 3-phosphate (lysophosphatidic acid or LPA). Third, the enzyme 1-acyl-sn-glycerol-3-phosphate acyltransferase converts LPA into phosphatidic acid (PA or 1,2-diacyl-sn-glycerol 3-phosphate) by esterifying an acyl-group to the sn-2 position of the glycerol backbone. PA is then transferred to the inner mitochondrial membrane to continue cardiolipin synthesis. Fourth, magnesium-dependent phosphatidate cytidylyltransferase catalyzes the conversion of PA into CDP-diacylglycerol. Fifth, CDP-diacylglycerol--glycerol-3-phosphate 3-phosphatidyltransferase synthesizes phosphatidylglycerophosphate (PGP). Sixth, phosphatidylglycerophosphatase and protein-tyrosine phosphatase dephosphorylates PGP to form phosphatidylglycerol (PG). Last, cardiolipin synthase catalyzes the synthesis of cardiolipin by transferring a phosphatidyl group from a second CDP-diacylglycerol to PG. It requires a divalent metal cation cofactor.

References:
PMID 16678169, PMID 21173190, PMID 22409430, PMID 18238778, PMID 16460752, PMID 24549054, PMID 7772607, PMID 14702039, PMID 17974005